One subsystem of filtered-Reactions.tbl (DriesClose/Validation-PaRMMoSaHN), a genome-scale metabolic model of an organism or community that the file does not name: 3 reactions and 1 gene.

1. Cysteine hydrogen-sulfide-lyase (adding HCN), EC 4.4.1.9
   HCN + Cysteine ⇌ H+ + H2S + L-3-Cyanoalanine  (cytosol)
   Genes: KMAKEL_12665

2. L-cysteine hydrogen-sulfide-lyase (adding HCN), EC 4.4.1.9
   L-Cysteine + HCN → H+ + H2S + L-3-Cyanoalanine  (cytosol)
   Genes: KMAKEL_12665

3. Cysteine hydrogen-sulfide-lyase (adding HCN), EC 4.4.1.9
   HCN + D-Cysteine → H+ + H2S + L-3-Cyanoalanine  (cytosol)
   Genes: KMAKEL_12665

Subsystem: cyanide degradation